SRR9221926.asm1 (Gibbons-Lab/2021_microbiome_course_data): Amino Acid Metabolism
Organism: an organism or community that the file does not name
49 reactions and 19 genes.
The model file names no subsystems; reactions are grouped by the subsystem or pathway that their identifiers have in BiGG, VMH, KEGG or MetaCyc, so a group may be only a fragment of its pathway.

1. 2-Acetolactate methylmutase
   (S)-2-Acetolactate → 2-Oxo-3-hydroxyisovalerate  (cytosol)
   Genes: k141_707_62

2. (R)-2,3-Dihydroxy-3-methylbutanoate:NADP+ oxidoreductase
   (R)-2,3-Dihydroxy-3-methylbutanoate + NADP+ ⇌ 2-Oxo-3-hydroxyisovalerate + H+ + NADPH  (cytosol)
   Genes: k141_707_62

3. 2 methylbutanal dehydrogenase acid forming
   2 methylbutyraldehyde + H2O + NAD+ ⇌ 2 methyl butanoic acid + 2 H+ + NADH  (cytosol)

4. Acetolactate synthase, EC 2.2.1.6
   (S)-2-Acetolactate + Thiamine diphosphate ⇌ Hydroxy ethyl Thiamin diphosphate + Pyruvate  (cytosol)
   Genes: k141_707_65

5. O3-Acetyl-L-serine acetate-lyase (adding hydrogen sulfide)
   O-Acetyl-L-serine + Reduced thioredoxin + Thiosulfate → Acetate + L-Cysteine + Sulfite + Oxidized thioredoxin + H+  (cytosol)
   Genes: k141_2350_117

6. Aspartate transaminase
   2-Oxoglutarate + L-Cysteine → L-Glutamate + Mercaptopyruvate  (cytosol)

7. Aminopeptidase
   Ala L glu L + H2O ⇌ L-Alanine + L-Glutamate  (cytosol)
   Genes: k141_623_302

8. Aminopeptidase
   Ala-Gln + H2O ⇌ L-Alanine + L-Glutamine  (cytosol)
   Genes: k141_623_302

9. Aminopeptidase
   Ala L asp L + H2O ⇌ L-Alanine + L-Aspartate  (cytosol)
   Genes: k141_623_302

10. Aminopeptidase
   H2O + H+ + Met L ala L C8H16N2O3S ⇌ L-Alanine + L-Methionine  (cytosol)
   Genes: k141_623_302

11. Aminopeptidase
   Ala-L-Thr-L + H2O ⇌ L-Alanine + L-Threonine  (cytosol)
   Genes: k141_623_302

12. Aminopeptidase
   L-alanylglycine + H2O ⇌ L-Alanine + Glycine  (cytosol)
   Genes: k141_623_302

13. Aminopeptidase
   Ala-Leu + H2O ⇌ L-Alanine + L-Leucine  (cytosol)
   Genes: k141_623_302

14. Aminopeptidase
   Ala-His + H2O ⇌ L-Alanine + L-Histidine  (cytosol)
   Genes: k141_623_302

15. Gly-Leu aminopeptidase
   Gly-Leu + H2O ⇌ Glycine + L-Leucine + H+  (cytosol)
   Genes: k141_623_302

16. Aminopeptidase
   Gly asn L + H2O ⇌ L-Asparagine + Glycine  (cytosol)
   Genes: k141_623_302

17. Aminopeptidase
   Gly asp L + H2O ⇌ L-Aspartate + Glycine  (cytosol)
   Genes: k141_623_302

18. Argininosuccinate synthase, reversible
   L-Aspartate + ATP + L-Citrulline → AMP + N(omega)-(L-Arginino)succinate + Diphosphate + H+  (cytosol)
   Genes: k141_2350_130

19. L-Aspartate 2-oxoglutarate aminotransferase
   L-Arogenate + Oxaloacetate ⇌ L-Aspartate + Prephenate + H+  (cytosol)
   Genes: k141_782_265

20. Aminopeptidase
   Gly-Gln + H2O ⇌ L-Glutamine + Glycine  (cytosol)
   Genes: k141_623_302

21. Carbamoyl-phosphate synthase (glutamine-hydrolysing)
   2 ATP + L-Glutamine + H2O + Bicarbonate → 2 ADP + Carbamoyl phosphate + L-Glutamate + 2 H+ + Phosphate  (cytosol)
   Genes: k141_625_34 and k141_625_35

22. Ornithine carbamoyltransferase
   Carbamoyl phosphate + Ornithine ⇌ L-Citrulline + H+ + Phosphate  (cytosol)
   Genes: k141_623_705

23. Aminopeptidase
   Gly glu L + H2O ⇌ L-Glutamate + Glycine  (cytosol)
   Genes: k141_623_302

24. Aminopeptidase
   Gly-Met + H2O ⇌ Glycine + L-Methionine  (cytosol)
   Genes: k141_623_302

25. Gly-Cys aminopeptidase
   Gly-Cys + H2O ⇌ L-Cysteine + Glycine + H+  (cytosol)
   Genes: k141_623_302

26. Gly-Phe aminopeptidase
   Gly-Phe + H2O ⇌ Glycine + L-Phenylalanine + H+  (cytosol)
   Genes: k141_623_302

27. Gly-Try aminopeptidase
   Gly-Tyr + H2O ⇌ Glycine + L-Tyrosine + H+  (cytosol)
   Genes: k141_623_302

28. Aminopeptidase
   Gly pro L C7H12N2O3 + H2O → Glycine + H+ + L-Proline  (cytosol)
   Genes: k141_623_302

29. Aminopeptidase
   H2O + Proline-histidine-glutamine tripeptide → L-Glutamate + L-Histidine + L-Proline  (cytosol)
   Genes: k141_623_302

30. Aminopeptidase
   H2O + Lysine-glutamine-glycine tripeptide → L-Glutamate + Glycine + L-Lysine  (cytosol)
   Genes: k141_623_302

31. Aminopeptidase
   Glycine-glycine-glutamine tripeptide + H2O → L-Glutamine + 2 Glycine  (cytosol)
   Genes: k141_623_302

32. Aminopeptidase
   H2O + Serine-glutamine-glycine tripeptide → L-Glutamate + Glycine + L-Serine  (cytosol)
   Genes: k141_623_302

33. Aspartate-semialdehyde dehydrogenase
   4-Phospho-L-aspartate + NADPH + H+ ⇌ L-Aspartate 4-semialdehyde + NADP+ + Phosphate  (cytosol)
   Genes: k141_623_318

34. Chorismate synthase
   5-O-(1-Carboxyvinyl)-3-phosphoshikimate → Chorismate + Phosphate  (cytosol)
   Genes: k141_2350_59

35. Cystathionine gamma-lyase
   O-Acetyl-L-serine + L-Homocysteine → Acetate + L-Cystathionine + H+  (cytosol)
   Genes: k141_782_201

36. 3-deoxy-D-arabino-heptulosonate 7-phosphate synthetase
   D-Erythrose 4-phosphate + H2O + Phosphoenolpyruvate → 2-Dehydro-3-deoxy-D-arabino-heptonate 7-phosphate + Phosphate  (cytosol)
   Genes: k141_2350_62

37. 3-dehydroquinate synthase
   2-Dehydro-3-deoxy-D-arabino-heptonate 7-phosphate → 3-Dehydroquinate + Phosphate  (cytosol)
   Genes: k141_2350_61

38. Homocitrate synthase
   Acetyl-CoA + 2-Oxoglutarate + H2O + 2 H+ → CoA + 2 Hydroxybutane 1 2 4 tricarboxylate C7H7O7  (cytosol)
   Genes: k141_782_44

39. Homoserine kinase
   ATP + L-Homoserine → ADP + O-Phospho-L-homoserine + H+  (cytosol)
   Genes: k141_623_289

40. 3-isopropylmalate dehydrogenase
   3-Carboxy-2-hydroxy-4-methylpentanoate + NAD+ → (2S)-2-isopropyl-3-oxosuccinate + H+ + NADH  (cytosol)
   Genes: k141_782_47

41. (2S)-2-isopropyl-3-oxosuccinate decarboxylation (spontaneous)
   (2S)-2-isopropyl-3-oxosuccinate + H+ → 4-Methyl-2-oxopentanoate + CO2  (cytosol)

42. LL-diaminopimelate aminotransferase, EC 2.6.1.83
   LL-2,6-Diaminoheptanedioate + 2-Oxoglutarate → L-Glutamate + H2O + H+ + 2,3,4,5-Tetrahydrodipicolinate  (cytosol)
   Genes: k141_782_265

43. 2 oxobutanoyl coa phosphotransacetylation
   2-Methylbutanoyl-CoA + Phosphate → 2 methylbutanoyl p + CoA  (cytosol)
   Genes: k141_2395_79

44. 2 methylbutanoyl p acyl kinase
   2 methylbutanoyl p + ADP → 2 methyl butanoic acid + ATP  (cytosol)
   Genes: k141_623_630

45. Isovaleryl coa phosphotransacetylation
   Isovaleryl-CoA + Phosphate → CoA + Isovaleryl phosphate  (cytosol)
   Genes: k141_2395_79

46. Isovaleryl p acyl kinase
   ADP + Isovaleryl phosphate → 3 methylbutanoic acid + ATP  (cytosol)
   Genes: k141_623_630

47. Isobutyryl phosphotransacetylase
   Isobutyryl-CoA + Phosphate → CoA + Isobutyryl phosphate  (cytosol)
   Genes: k141_2395_79

48. Isobutyryl p acyl kinase
   ADP + Isobutyryl phosphate → 2 methylpropanoic acid + ATP  (cytosol)
   Genes: k141_623_630

49. 2 methylpropanoic acid transport H symport
   2 methylpropanoic acid [cytosol] + H+ [cytosol] ⇌ 2 methylpropanoic acid [extracellular space] + H+ [extracellular space]

Genes: k141_707_62, k141_623_630, k141_707_65, k141_2350_117, k141_623_302, k141_2350_130, k141_623_318, k141_625_34, k141_625_35, k141_2350_59, k141_782_201, k141_2350_62, k141_2350_61, k141_782_44, k141_623_289, k141_782_47, k141_782_265, k141_623_705, k141_2395_79